SRR9222033.asm1 (Gibbons-Lab/2021_microbiome_course_data): Purine metabolism
Organism: an organism or community that the file does not name
12 reactions and 8 genes.
The model file names no subsystems; reactions are grouped by the subsystem or pathway that their identifiers have in BiGG, VMH, KEGG or MetaCyc, so a group may be only a fragment of its pathway.

1. DGTP:pyruvate 2-O-phosphotransferase, cytosol, EC 2.7.1.40
   DGDP + H+ + Phosphoenolpyruvate => DGTP + Pyruvate  (cytosol)
   Genes: k141_15_10
   Rhea 30791, 30792; KEGG R01858; MetaNetX MNXR95613

2. ANTDR
   ATP + Reduced FMN => DATP + FMN C17H19N4O9P + H2O  (cytosol)
   Genes: k141_69_41

3. AP3S
   ADP + ATP + 4 H+ => P1,P3-Bis(5-adenosyl) triphosphate + Diphosphate  (cytosol)
   Genes: k141_15_24

4. TPHAP
   H2O + P1,P3-Bis(5-adenosyl) triphosphate => ADP + AMP + 5 H+  (cytosol)

5. Deoxyguanosine kinase, EC 2.7.1.113, 2.7.1.145, 2.7.1.74
   ATP + Deoxyguanosine => ADP + DGMP + H+  (cytosol)
   Genes: k141_171_169
   Rhea 19201, 19202; KEGG R01967; MetaNetX MNXR97323

6. GDPDPKE
   ATP + GTP + 6 H+ => AMP + PppGpp  (cytosol)
   Genes: k141_72_29

7. PPGPPDPE
   H2O + PppGpp => GTP + 7 H+ + Diphosphate  (cytosol)
   Genes: k141_72_29

8. Ribosylpyrimidine nucleosidase, EC 3.2.2.1, 3.2.2.8
   Guanosine + H2O => Guanine + D-Ribose  (cytosol)
   Genes: k141_62_9
   Rhea 30771, 30772; KEGG R01677; MetaNetX MNXR100392

9. Nucleoside diphosphate kinase  ATPIDP, EC 2.7.4.6
   ATP + IDP <=> ADP + ITP  (cytosol)
   Genes: k141_171_37 or k141_171_696 or (k141_171_37 and k141_171_696)
   Rhea 30347, 30348; KEGG R00722; MetaNetX MNXR101941

10. R1PI
   2-Deoxy-D-ribose 1-phosphate + 2 H+ <=> 2-deoxy-alpha-D-ribose 1-phosphate  (cytosol)

11. RNTR2_2
   Reduced FMN + GTP => DGTP + FMN C17H19N4O9P + H2O  (cytosol)
   Genes: k141_69_41

12. DATP:pyruvate O2-phosphotransferase Purine metabolism EC:2.7.1.40
   DADP + H+ + Phosphoenolpyruvate => DATP + Pyruvate  (cytosol)
   Genes: k141_15_10
   Rhea 30727, 30728; KEGG R01138; MetaNetX MNXR97145